Alternate Carbon Metabolism in Alistipes finegoldii DSM 17242
Subsystem of EMBL GEMs Alistipes finegoldii DSM 17242, a genome-scale metabolic model of Alistipes finegoldii DSM 17242. It holds 68 reactions and 53 genes.
The model file names no subsystems; reactions are grouped by the subsystem or pathway that their identifiers have in BiGG, VMH, KEGG or MetaCyc, so a group may be only a fragment of its pathway.

- D-Ribulose 5-phosphate <-> D-Arabinose 5-phosphate in the cytosol. Arabinose-5-phosphate isomerase (EC 5.3.1.13), encoded by PGV62_RS11370 [WP_009598708_1].
- 1,4-alpha-D-glucan -> Maltohexaose in the cytosol. Alpha-amylase, encoded by WP_039939971.1.
- Maltose + Maltohexaose -> D-Glucose + Maltoheptaose in the cytosol. Amylomaltase (maltohexaose) (EC 2.4.1.25), encoded by WP_014775649.1.
- D-Glucose <-> D-Fructose in the cytosol. Xylose isomerase (EC 5.3.1.5), encoded by WP_014776135.1.
- ATP + D-Fructose -> ADP + D-Fructose 6-phosphate + H+ in the cytosol. Hexokinase (D-fructose:ATP) (EC 2.7.1.4), encoded by WP_014775984.1.
- D-Mannitol 1-phosphate + NAD+ <-> D-Fructose 6-phosphate + H+ + NADH in the cytosol. Mannitol-1-phosphate 5-dehydrogenase (EC 1.1.1.17), encoded by PGV62_RS04435 [WP_014776456_1].
- D-Mannose 6-phosphate <-> D-Fructose 6-phosphate in the cytosol. Mannose-6-phosphate isomerase (EC 5.3.1.8), encoded by WP_009596958.1.
- H2O + Maltoheptaose -> D-Glucose + Maltohexaose in the cytosol. Maltodextrin glucosidase (maltoheptaose) (EC 3.2.1.20), encoded by WP_014775644.1.
- H2O + Maltohexaose -> D-Glucose + Maltopentaose in the cytosol. Maltodextrin glucosidase (maltohexaose) (EC 3.2.1.20), encoded by WP_014775644.1.
- Maltose + Maltopentaose -> D-Glucose + Maltohexaose in the cytosol. Amylomaltase (maltopentaose) (EC 2.4.1.25), encoded by WP_014775649.1.
- H2O + Maltopentaose -> D-Glucose + Maltotetraose in the cytosol. Maltodextrin glucosidase (maltopentaose) (EC 3.2.1.74), encoded by WP_014775644.1.
- Maltose + Maltotetraose -> D-Glucose + Maltopentaose in the cytosol. Amylomaltase (maltotetraose) (EC 2.4.1.25), encoded by WP_014775649.1.
- H2O + Maltotetraose -> D-Glucose + Maltotriose in the cytosol. Maltodextrin glucosidase (maltotetraose), encoded by WP_014775644.1.
- Maltose + Maltotriose -> D-Glucose + Maltotetraose in the cytosol. Amylomaltase (maltotriose) (EC 2.4.1.25), encoded by WP_014775649.1.
- H2O + Maltotriose -> D-Glucose + Maltose in the cytosol. Maltodextrin glucosidase (maltotriose) (EC 3.2.1.20), encoded by WP_014775644.1.
- Trehalose <-> Maltose in the cytosol. Maltose trehalose isomerase (EC 5.4.99.16), encoded by WP_014775642.1 or WP_014775644.1.
- N-acetylmuramate 6-phosphate + H2O -> N-Acetyl-D-glucosamine 6-phosphate + D-Lactate in the cytosol. N-acetylmuramate 6-phosphate hydrolase (EC 4.2.1.126), encoded by WP_014775977.1.
- N-Acetylneuraminate -> N-Acetyl-D-mannosamine + Pyruvate in the cytosol. N-Acetylneuraminate lyase (EC 4.1.3.3), encoded by WP_014774925.1.
- D Arabinose <-> D-Ribulose in the cytosol. L-fucose isomerase (EC 5.3.1.3), encoded by WP_042493809.1.
- L-Arabinose <-> L-Ribulose in the cytosol. L-arabinose isomerase (EC 5.3.1.4), no gene assigned.
- ATP + L-Ribulose -> ADP + H+ + L-Ribulose 5-phosphate in the cytosol. L-ribulokinase (L-ribulose) (EC 2.7.1.16), encoded by WP_014775500.1.
- L-Ribulose 5-phosphate <-> D-Xylulose 5-phosphate in the cytosol. L-ribulose-phosphate 4-epimerase (EC 5.1.3.4), no gene assigned.
- Butanal + H2O + Ferredoxin (oxidized form 4:2) <-> Butyrate (n-C4:0) + 3 H+ + Ferredoxin (reduced form 4:2) in the cytosol. Butyraldehyde:ferredoxin oxidoreductase, no gene assigned.
- 2-Oxobutanoate + CoA + Ferredoxin (oxidized form 4:2) <-> CO2 + H+ + Propanoyl-CoA + Ferredoxin (reduced form 4:2) in the cytosol. Pyruvate synthase, encoded by PGV62_RS05095 [WP_009598251_1] and WP_014776573.1 and WP_014776574.1 and WP_014776575.1.
- 4-Methyl-2-oxopentanoate + CoA + Ferredoxin (oxidized form 4:2) <-> CO2 + H+ + Isovaleryl-CoA + Ferredoxin (reduced form 4:2) in the cytosol. 4-methyl-2-oxopentaoate dehydrogenase (ferredoxin), encoded by PGV62_RS05095 [WP_009598251_1] and WP_014776573.1 and WP_014776574.1 and WP_014776575.1.
- 3-Methyl-2-oxobutanoate + CoA + Ferredoxin (oxidized form 4:2) <-> CO2 + H+ + Isobutyryl-CoA + Ferredoxin (reduced form 4:2) in the cytosol. 3-methyl-2-oxobutanoate dehydrogenase (ferredoxin), encoded by PGV62_RS05095 [WP_009598251_1] and WP_014776573.1 and WP_014776574.1 and WP_014776575.1.
- (S)-3-Methyl-2-oxopentanoate + CoA + Ferredoxin (oxidized form 4:2) <-> CO2 + H+ + 2-Methylbutanoyl-CoA + Ferredoxin (reduced form 4:2) in the cytosol. 3-methyl-2-oxopentanoate dehydrogenase (ferredoxin), encoded by PGV62_RS05095 [WP_009598251_1] and WP_014776573.1 and WP_014776574.1 and WP_014776575.1.
- Succinyl-CoA + 3-Methylbutanoic acid <-> Succinate + Isovaleryl-CoA in the cytosol. 3-oxoacid CoA-transferase (Succinyl-CoA: 3-methylbutanoate), encoded by WP_009597877.1.
- Phosphate + Propanoyl-CoA -> CoA + Propanoyl phosphate in the cytosol. Phosphate acetyltransferase (EC 2.3.1.8), no gene assigned.
- ADP + Propanoyl phosphate <-> ATP + Propionate (n-C3:0) in the cytosol. Propionate kinase (EC 2.7.2.15), encoded by WP_014774358.1.
- ATP + CoA + Propionate (n-C3:0) -> ADP + Phosphate + Propanoyl-CoA in the cytosol. Acetate-CoA ligase (ADP-forming) (EC 6.2.1.13), no gene assigned.
- H2O + Cyclic diguanosine monophosphate -> H+ + 5-Phosphoguanylyl(3->5)guanosine in the cytosol. 3,5-cyclic-nucleotide phosphodiesterase, encoded by PGV62_RS02780 [WP_009597895_1] or WP_014775218.1.
- Cytidine + H2O -> Cytosine + D-Ribose in the cytosol. Cytidine hydrolase (EC 3.2.2.8), encoded by WP_009597091.1.
- ATP + D-Ribose -> ADP + H+ + Alpha-D-Ribose 5-phosphate in the cytosol. Ribokinase (EC 2.7.1.15), encoded by WP_014776585.1.
- Diacetylchitobiose-6-phosphate + H2O -> N-Acetyl-D-glucosamine + N-Acetyl-D-glucosamine 6-phosphate in the cytosol. Diacetylchitobiose-6-phosphate hydrolase, no gene assigned.
- D-tartrate -> H2O + Oxaloacetate in the cytosol. D(-)-tartrate dehydratase (EC 4.2.1.81), encoded by WP_014775121.1.
- Glycerol 3-phosphate + NADP+ <-> Dihydroxyacetone phosphate + H+ + NADPH in the cytosol. Glycerol-3-phosphate dehydrogenase (NADP) (EC 1.1.1.94), encoded by PGV62_RS12220 [WP_014775674_1] or WP_014775991.1.
- Dihydroxyacetone phosphate + H2O -> Dihydroxyacetone + Phosphate in the cytosol. Alkaline phosphatase (EC 3.1.3.2), encoded by WP_014775331.1 or WP_014776143.1.
- D-Tagatose 1,6-biphosphate <-> Dihydroxyacetone phosphate + Glyceraldehyde 3-phosphate in the cytosol. Tagatose-bisphosphate aldolase (EC 4.1.2.40), no gene assigned.
- D-Glucosamine 6-phosphate + H2O -> D-Fructose 6-phosphate + Ammonium in the cytosol. Glucosamine-6-phosphate deaminase (EC 3.5.99.6), encoded by PGV62_RS10890 [WP_009596991_1] or WP_014776070.1.
- H2O + Melibiose -> D-Galactose + D-Glucose in the cytosol. A-galactosidase (melibiose) (EC 3.2.1.22), encoded by WP_014775373.1.
- ATP + D-Galactose <-> ADP + Alpha-D-Galactose 1-phosphate + H+ in the cytosol. Galactokinase (EC 2.7.1.6), encoded by WP_014776067.1.
- Galactitol 1-phosphate + NAD+ <-> H+ + NADH + D-Tagatose 6-phosphate in the cytosol. Galactitol-1-phosphate dehydrogenase (EC 1.1.1.251, 1.1.1.), no gene assigned.
- ATP + D-Tagatose 6-phosphate -> ADP + H+ + D-Tagatose 1,6-biphosphate in the cytosol. Phosphofructokinase (EC 2.7.1.56), encoded by pfkA [WP_009597478_1].
- 2-Demethylmenaquinone 8 + Glycolate -> 2-Demethylmenaquinol 8 + Glyoxylate in the cytosol. Glycolate oxidase, no gene assigned.
- ATP + D-Mannose -> ADP + H+ + D-Mannose 6-phosphate in the cytosol. Hexokinase (D-mannose:ATP) (EC 2.7.1.7), no gene assigned.
- D-Mannose 1-phosphate <-> D-Mannose 6-phosphate in the cytosol. Phosphomannomutase (EC 5.4.2.8), encoded by WP_014776462.1 or WP_014776601.1.
- H+ + Hydroxypyruvate + NADH -> (R)-Glycerate + NAD+ in the cytosol. Hydroxypyruvate reductase (NADH) (EC 1.1.1.81), encoded by WP_009598270.1 or WP_014776577.1.
- H2O + Lactose -> D-Galactose + D-Glucose in the cytosol. B-galactosidase (EC 3.2.1.23), encoded by WP_014774537.1 or WP_014775573.1 or WP_014775576.1.
- H2O + Lactose -> D-Galactose + D-Glucose in the periplasm. B-galactosidase (EC 3.2.1.23), encoded by WP_014775051.1.
- Succinyl-CoA -> (S)-Methylmalonyl-CoA in the cytosol. Methylmalonyl-CoA mutase, encoded by WP_009596087.1.
- H+ + (S)-Methylmalonyl-CoA -> CO2 + Propanoyl-CoA in the cytosol. Methylmalonyl-CoA decarboxylase (EC 4.1.1.9), no gene assigned.
- (R)-Methylmalonyl-CoA <-> (S)-Methylmalonyl-CoA in the cytosol. Methylmalonyl-CoA epimerase (EC 5.1.99.1), encoded by mce [WP_009598511_1].
- Succinyl-CoA -> (R)-Methylmalonyl-CoA in the cytosol. Methylmalonyl-CoA mutase (EC 5.4.99.2), encoded by WP_009596087.1 or (WP_009596057.1 and WP_009596087.1).
- 2-Oxobutanoate + CoA -> Formate + Propanoyl-CoA in the cytosol. 2-Oxobutanoate formate lyase (EC 2.3.1.54), encoded by WP_014775135.1 or (WP_014775135.1 and WP_014775136.1).
- D-Glucose 1-phosphate <-> D-Glucose 6-phosphate in the cytosol. Phosphoglucomutase (EC 5.4.2.5), encoded by WP_014776347.1 or WP_014776373.1.
- D-Glucose 6-phosphate + UDPglucose -> H+ + Alpha,alpha'-Trehalose 6-phosphate + UDP in the cytosol. Alpha,alpha-trehalose-phosphate synthase (UDP-forming) (EC 2.4.1.15), no gene assigned.
- H2O + Alpha,alpha'-Trehalose 6-phosphate -> D-Glucose 6-phosphate + D-Glucose in the cytosol. Trehalose-6-phosphate hydrolase (EC 3.2.1.93), encoded by WP_014775642.1 or WP_014775644.1 or WP_015545742.1.
- 2-Deoxy-D-ribose 1-phosphate <-> 2-Deoxy-D-ribose 5-phosphate in the cytosol. Phosphopentomutase 2 (deoxyribose) (EC 5.4.2.7), no gene assigned.
- 2-Deoxy-D-ribose 5-phosphate -> Acetaldehyde + Glyceraldehyde 3-phosphate in the cytosol. Deoxyribose-phosphate aldolase (EC 4.1.2.4), encoded by deoC [WP_014775181_1].
- H2O + Sucrose -> D-Fructose + D-Glucose in the cytosol. Sucrose hydrolyzing enzyme (EC 3.2.1.48), encoded by WP_014775644.1.
- H2O + Trehalose -> 2 D-Glucose in the cytosol. Alpha,alpha-trehalase (EC 3.2.1.28), encoded by WP_014775471.1.
- UDPglucose <-> UDPgalactose in the cytosol. UDPglucose 4-epimerase (EC 5.1.3.2), encoded by galE [WP_014775330_1].
- H2O + Uridine -> D-Ribose + Uracil in the cytosol. Uridine hydrolase (EC 3.2.2.3), encoded by WP_009597091.1.
- D-Xylose <-> D-Xylulose in the cytosol. Xylose isomerase (EC 5.3.1.5), encoded by WP_014776135.1.
- ATP + D-Xylulose -> ADP + H+ + D-Xylulose 5-phosphate in the cytosol. Xylulokinase (EC 2.7.1.17), encoded by WP_014775500.1 or WP_014776136.1.
- ATP + L-Xylulose -> ADP + H+ + L-Xylulose 5-phosphate in the cytosol. L-xylulokinase (EC 2.7.1.53), encoded by WP_014775500.1.
- L-Xylulose 5-phosphate -> L-Ribulose 5-phosphate in the cytosol. L-xylulose 5-phosphate 3-epimerase (EC 5.1.3.22), no gene assigned.